Purine metabolism in an organism or community that the file does not name
Subsystem of AAA023D18 (celawson87/reverseEcology), a genome-scale metabolic model of an organism or community that the file does not name. It holds 24 reactions and 11 genes.
The model file names no subsystems; reactions are grouped by the subsystem or pathway that their identifiers have in BiGG, VMH, KEGG or MetaCyc, so a group may be only a fragment of its pathway.

1. Deoxyadenosine aminohydrolase, EC 3.5.4.4
   H2O + H+ + Deoxyadenosine -> NH3 + Deoxyinosine  (cytosol)
   Genes: AAA023D18_CDS_1163 or AAA023D18_CDS_741

2. Deoxyinosine:orthophosphate ribosyltransferase, EC 2.4.2.1, 2.4.2.4
   Phosphate + H+ + Deoxyinosine <-> HYXN + deoxyribose-1-phosphate  (cytosol)
   Genes: AAA023D18_CDS_1158

3. IMP:pyrophosphate phosphoribosyltransferase, EC 2.4.2.8
   PRPP + HYXN -> PPi + IMP  (cytosol)
   Genes: AAA023D18_CDS_766

4. IMP:NAD+ oxidoreductase, EC 1.1.1.205
   H2O + NAD + IMP <-> NADH + H+ + XMP  (cytosol)
   Genes: AAA023D18_CDS_776

5. IMP:L-aspartate ligase (GDP-forming), EC 6.3.4.4
   GTP + L-Aspartate + IMP -> Phosphate + GDP + 2 H+ + Adenylosuccinate  (cytosol)
   Genes: AAA023D18_CDS_885

6. N6-(1,2-Dicarboxyethyl)AMP AMP-lyase, EC 4.3.2.2
   Adenylosuccinate <-> AMP + Fumarate  (cytosol)
   Genes: AAA023D18_CDS_886

7. 1-(5'-Phosphoribosyl)-5-amino-4-(N-succinocarboxamide)-imidazole, EC 4.3.2.2
   SAICAR <-> Fumarate + AICAR  (cytosol)
   Genes: AAA023D18_CDS_886

8. inosine:orthophosphate ribosyltransferase, EC 2.4.2.1, 2.4.2.15
   Phosphate + H+ + Inosine <-> HYXN + Ribose 1-phosphate  (cytosol)
   Genes: AAA023D18_CDS_1158

9. Xanthosine:orthophosphate ribosyltransferase, EC 2.4.2.-, 2.4.2.1
   Phosphate + H+ + Xanthosine <-> XAN + Ribose 1-phosphate  (cytosol)
   Genes: AAA023D18_CDS_1158

10. XMP:pyrophosphate phosphoribosyltransferase, EC 2.4.2.22, 2.4.2.8
   PRPP + XAN -> PPi + XMP  (cytosol)
   Genes: AAA023D18_CDS_766

11. Adenosine:orthophosphate ribosyltransferase, EC 2.4.2.1
   Phosphate + H+ + Adenosine <-> Adenine + Ribose 1-phosphate  (cytosol)
   Genes: AAA023D18_CDS_1158

12. Deoxyadenosine:orthophosphate ribosyltransferase, EC 2.4.2.1
   Phosphate + H+ + Deoxyadenosine <-> Adenine + deoxyribose-1-phosphate  (cytosol)
   Genes: AAA023D18_CDS_1158

13. Deoxyguanosine:orthophosphate ribosyltransferase, EC 2.4.2.1, 2.4.2.4
   Phosphate + H+ + Deoxyguanosine <-> Guanine + deoxyribose-1-phosphate  (cytosol)
   Genes: AAA023D18_CDS_1158

14. GMP:pyrophosphate phosphoribosyltransferase, EC 2.4.2.22, 2.4.2.7, 2.4.2.8
   PRPP + Guanine -> PPi + GMP  (cytosol)
   Genes: AAA023D18_CDS_766

15. ATP:(d)GMP phosphotransferase, EC 2.7.4.8
   ATP + GMP <-> ADP + GDP  (cytosol)
   Genes: AAA023D18_CDS_1420

16. guanosine:orthophosphate ribosyltransferase, EC 2.4.2.1, 2.4.2.15
   Phosphate + H+ + Guanosine <-> Guanine + Ribose 1-phosphate  (cytosol)
   Genes: AAA023D18_CDS_1158

17. ATP:nucleoside-diphosphate phosphatransferase, EC 2.7.4.6
   ATP + dADP <-> ADP + dATP  (cytosol)
   Genes: AAA023D18_CDS_1467

18. Adenosine aminohydrolase, EC 3.5.4.4
   H2O + H+ + Adenosine -> NH3 + Inosine  (cytosol)
   Genes: AAA023D18_CDS_1163 or AAA023D18_CDS_741

19. ATP:nucleoside-diphosphate phosphatransferase, EC 2.7.4.6
   ATP + IDP <-> ADP + ITP  (cytosol)
   Genes: AAA023D18_CDS_1467

20. 1-(5-Phospho-D-ribosyl)-5-amino-4-imidazolecarboxylate carboxy-lyase, EC 4.1.1.21
   H+ + 5'-Phosphoribosyl-4-carboxy-5-aminoimidazole -> CO2 + AIR  (cytosol)
   Genes: AAA023D18_CDS_1156

21. ATP:(d)GMP phosphotransferase, EC 2.7.4.12, 2.7.4.8
   ATP + dGMP <-> ADP + dGDP  (cytosol)
   Genes: AAA023D18_CDS_1420

22. ATP:nucleoside-diphosphate phosphatransferase, EC 2.7.4.6
   ATP + dGDP <-> ADP + dGTP  (cytosol)
   Genes: AAA023D18_CDS_1467

23. dGTP triphosphohydrolase, EC 3.1.5.1
   H2O + dGTP <-> H+ + Deoxyguanosine + Triphosphate  (cytosol)
   Genes: AAA023D18_CDS_907

24. ATP:nucleoside-diphosphate phosphatransferase, EC 2.7.4.6
   ATP + GDP <-> ADP + GTP  (cytosol)
   Genes: AAA023D18_CDS_1467